A KEGG organism pathway
Organism: Microbacterium sp. 1.5R (Prokaryotes > Bacteria > Actinomycetota > Microbacterium)
Derived from the reference map by orthology, which does not show that the pathway is active here.

Genes:
- BMW26_05405: DNA polymerase III subunit epsilon [K02342; EC 2.7.7.7]
- BMW26_08210: DNA polymerase III subunit epsilon [K02342; EC 2.7.7.7]
- BMW26_10580: DNA polymerase III subunit alpha [K02337; EC 2.7.7.7]
- BMW26_12630: DNA polymerase III, subunit gamma and tau [K02343; EC 2.7.7.7]
- BMW26_12510: DNA polymerase III subunit delta' [K02341; EC 2.7.7.7]
- BMW26_10005: DNA polymerase III subunit delta [K02340; EC 2.7.7.7]
- BMW26_00010: DNA polymerase III subunit beta [K02338; EC 2.7.7.7]
- BMW26_17135: replicative DNA helicase [K02314; EC 5.6.2.3]
- BMW26_09855: DNA primase [K02316; EC 2.7.7.101]
- BMW26_08095: hypothetical protein [K03111]
- BMW26_17160: single-stranded DNA-binding protein [K03111]
- BMW26_01440: ribonuclease HI [K03469; EC 3.1.26.4]
- BMW26_07785: ribonuclease HII [K03470; EC 3.1.26.4]
- BMW26_08475: DNA polymerase I [K02335; EC 2.7.7.7]
- BMW26_08005: DNA ligase (NAD(+)) LigA [K01972; EC 6.5.1.2]

The pathway described above: DNA replication - Microbacterium sp. 1.5R
KEGG pathway micr03030
Class: Genetic Information Processing > Replication and repair

A complex network of interacting proteins and enzymes is required for DNA replication. Generally, DNA replication follows a multistep enzymatic pathway. At the DNA replication fork, a DNA helicase (DnaB or MCM complex) precedes the DNA synthetic machinery and unwinds the duplex parental DNA in cooperation with the SSB or RPA. On the leading strand, replication occurs continuously in a 5 to 3 direction, whereas on the lagging strand, DNA replication occurs discontinuously by synthesis and joining of short Okazaki fragments. In prokaryotes, the leading strand replication apparatus consists of a DNA polymerase (pol III core), a sliding clamp (beta), and a clamp loader (gamma delta complex). The DNA primase (DnaG) is needed to form RNA primers. Normally, during replication of the lagging-strand DNA template, an RNA primer is removed either by an RNase H or by the 5 to 3 exonuclease activity of DNA pol I, and the DNA ligase joins the Okazaki fragments. In eukaryotes, three DNA polymerases (alpha, delta, and epsilon) have been identified. DNA primase forms a permanent complex with DNA polymerase alpha. PCNA and RFC function as a clamp and a clamp loader. FEN 1 and RNase H1 remove the RNA from the Okazaki fragments and DNA ligase I joins the DNA.
